The Consensus Genome-Scale Metabolic Model of Yeast (hongzhonglu/digital_cell_course): Valine, leucine and isoleucine metabolism
Organism: Saccharomyces cerevisiae S288C
18 reactions and 10 genes.

- 2-oxobutanoate + H+ + pyruvate => (S)-2-acetyl-2-hydroxybutanoate + CO2 in the mitochondrion. 2-aceto-2-hydroxybutanoate synthase (EC 2.2.1.6), encoded by (ILV6 [YCL009C] and ILV2 [YMR108W]) or ILV2 [YMR108W]. PMID 8972574. KEGG R08648; MetaNetX MNXR95260.
- (S)-2-acetyl-2-hydroxybutanoate + H+ + NADPH => (2R,3R)-2,3-dihydroxy-3-methylpentanoate + NADP(+) in the mitochondrion. ketol-acid reductoisomerase (2-aceto-2-hydroxybutanoate) (EC 1.1.1.86), encoded by ILV5 [YLR355C]. PMID 3027658. MetaNetX MNXR100902.
- (2R,3R)-2,3-dihydroxy-3-methylpentanoate => (S)-3-methyl-2-oxopentanoate + H2O in the mitochondrion. dihydroxy-acid dehydratase (2,3-dihydroxy-3-methylpentanoate) (EC 4.2.1.9), encoded by ILV3 [YJR016C]. PMID 14576278. KEGG R05070; MetaNetX MNXR97359.
- (2S)-2-isopropyl-3-oxosuccinate + H+ => 4-methyl-2-oxopentanoate + CO2 in the mitochondrion. 2-oxo-4-methyl-3-carboxypentanoate decarboxylation (EC 2.6.1.42), no gene assigned. KEGG R01652; MetaNetX MNXR102180.
- (2R,3S)-3-isopropylmalate <=> 2-isopropylmaleic acid + H2O in the cytoplasm. 3-isopropylmalate dehydratase (EC 4.2.1.33), encoded by LEU1 [YGL009C]. PMID 3071717. KEGG R04001; MetaNetX MNXR100827.
- 2-isopropylmaleic acid + H2O <=> 2-isopropylmalate in the cytoplasm. 2-isopropylmalate hydratase (EC 4.2.1.33), encoded by LEU1 [YGL009C]. PMID 3071717. KEGG R03968; MetaNetX MNXR100826.
- (2R,3S)-3-isopropylmalate + NAD => (2S)-2-isopropyl-3-oxosuccinate + H+ + NADH in the cytoplasm. 3-isopropylmalate dehydrogenase (EC 1.1.1.85), encoded by LEU2 [YCL018W]. PMID 6297759. KEGG R04426; MetaNetX MNXR100878.
- (2S)-2-isopropyl-3-oxosuccinate + H+ => 4-methyl-2-oxopentanoate + CO2 in the cytoplasm. 2-oxo-4-methyl-3-carboxypentanoate decarboxylation (EC 2.6.1.42), no gene assigned. KEGG R01652; MetaNetX MNXR102180.
- 2-oxoglutarate + L-leucine <=> 4-methyl-2-oxopentanoate + L-glutamate in the cytoplasm. leucine transaminase (EC 2.6.1.42), encoded by BAT2 [YJR148W]. PMID 9748245. KEGG R01090; MetaNetX MNXR96229.
- 2-oxoglutarate + L-isoleucine <=> (S)-3-methyl-2-oxopentanoate + L-glutamate in the cytoplasm. isoleucine transaminase (EC 2.6.1.42), encoded by BAT2 [YJR148W]. PMID 8798704. KEGG R02199; MetaNetX MNXR96228.
- H+ + 2 pyruvate => 2-acetyllactic acid + CO2 in the mitochondrion. acetolactate synthase (EC 2.2.1.6), encoded by (ILV6 [YCL009C] and ILV2 [YMR108W]) or ILV2 [YMR108W]. PMID 8972574. KEGG R00006; MetaNetX MNXR106335.
- 2-acetyllactic acid + H+ + NADPH => (R)-2,3-dihydroxy-3-methylbutanoate + NADP(+) in the mitochondrion. acetohydroxy acid isomeroreductase (EC 1.1.1.86), encoded by ILV5 [YLR355C]. PMID 8972574.
- (R)-2,3-dihydroxy-3-methylbutanoate => 3-methyl-2-oxobutanoate + H2O in the mitochondrion. dihydroxy-acid dehydratase (2,3-dihydroxy-3-methylbutanoate) (EC 4.2.1.9), encoded by ILV3 [YJR016C]. PMID 14576278. KEGG R04441; MetaNetX MNXR97358.
- 3-methyl-2-oxobutanoate + acetyl-CoA + H2O => 2-isopropylmalate + CoA + H+ in the mitochondrion. 2-isopropylmalate synthase (EC 2.3.3.13), encoded by LEU4 [YNL104C]. PMID 6090272. KEGG R01213; MetaNetX MNXR100879.
- 2-oxoglutarate + L-valine <=> 3-methyl-2-oxobutanoate + L-glutamate in the mitochondrion. valine transaminase, mitochondiral (EC 2.6.1.42), encoded by BAT1 [YHR208W]. PMID 9748245. KEGG R01214; MetaNetX MNXR96230.
- H2O + 3-hydroxy-2-methylpropanoyl-CoA => CoA + H+ + 3-hydroxy-2-methylpropanoate in the mitochondrion. 3-Hydroxy-2-methylpropanoyl-CoA hydrolase (EC 3.1.2.4), encoded by EHD3 [YDR036C]. KEGG R03352; MetaNetX MNXR108112. added after new annotation (PR #142) | rxnDirection curated (PR #227)
- NAD + (2R,3S)-3-methylmalate => 2-oxobutanoate + CO2 + NADH in the cytoplasm. (2R,3S)-3-methylmalate:NAD+ oxidoreductase (EC 1.1.1.-, 1.1.1.85), no gene assigned. KEGG R00994; MetaNetX MNXR106779. metabolites observed in metabolomics data (PR #156)
- H2O + 3-hydroxyisobutyryl-CoA <=> CoA + H+ + 3-hydroxyisobutyrate in the mitochondrion. (S)-3-hydroxyisobutyryl-CoA hydrolase (EC 3.1.2.4), encoded by EHD3 [YDR036C]. Rhea 31251; KEGG R05064; MetaNetX MNXR190062. New rxns from databases curation (PR #304)